Histidine metabolism in an organism or community that the file does not name
Subsystem of panAcinetobacter_radioresistens (opencobra/cobratoolbox), a genome-scale metabolic model of an organism or community that the file does not name. It holds 14 reactions and 18 genes.

1. ATP phosphoribosyltransferase, EC 2.4.2.17
   ATP + 5-Phospho-alpha-D-ribose 1-diphosphate -> Diphosphate + 1-(5-Phosphoribosyl)-ATP  (cytosol)
   Genes: 1217674.3.peg.1790 or 1217674.3.peg.2066 or 1217674.3.peg.520

2. phosphoribosyl-ATP pyrophosphatase, EC 3.6.1.31
   Water + 1-(5-Phosphoribosyl)-ATP -> proton + Diphosphate + 1-(5-Phosphoribosyl)-AMP  (cytosol)
   Genes: g.31202.CDS.1237 and g.31202.CDS.1237

3. phosphoribosyl-AMP cyclohydrolase, EC 3.5.4.19
   Water + 1-(5-Phosphoribosyl)-AMP -> 1-(5-Phosphoribosyl)-5-[(5-phosphoribosylamino)methylideneamino]imidazole-4-carboxamide  (cytosol)
   Genes: g.31202.CDS.1237 and g.31202.CDS.1237

4. 1-(5-phosphoribosyl)-5-[(5-phosphoribosylamino)methylideneamino)imidazole-4-carboxamide isomerase, EC 5.3.1.16
   1-(5-Phosphoribosyl)-5-[(5-phosphoribosylamino)methylideneamino]imidazole-4-carboxamide <-> 5-[(5-phospho-1-deoxyribulos-1-ylamino)methylideneamino]-1-(5-phosphoribosyl)imidazole-4-carboxamide  (cytosol)
   Genes: g.31202.CDS.1420

5. Imidazole-glycerol-3-phosphate synthase, EC 2.4.2.-, 4.1.3.-, 4.3.2.
   L-glutamine + 5-[(5-phospho-1-deoxyribulos-1-ylamino)methylideneamino]-1-(5-phosphoribosyl)imidazole-4-carboxamide -> 5-Amino-1-(5-Phospho-D-ribosyl)imidazole-4-carboxamide + D-erythro-1-(Imidazol-4-yl)glycerol 3-phosphate + L-glutamate + proton  (cytosol)
   Genes: 1217674.3.peg.1793

6. imidazoleglycerol-phosphate dehydratase, EC 4.2.1.19
   D-erythro-1-(Imidazol-4-yl)glycerol 3-phosphate -> Water + 3-(Imidazol-4-yl)-2-oxopropyl phosphate  (cytosol)
   Genes: 1217674.3.peg.1794

7. Histidinol-phosphate aminotransferase (EC 2.6.1.9)
   2-Oxoglutarate + L-Histidinol phosphate <-> L-glutamate + 3-(Imidazol-4-yl)-2-oxopropyl phosphate  (cytosol)
   Genes: 1217674.3.peg.2068

8. formimidoylglutamase, EC 3.5.3.8
   N-Formimidoyl-L-glutamate + Water + proton -> Formamide + L-glutamate  (cytosol)
   Genes: g.31202.CDS.206

9. histidinol-phosphatase, EC 3.1.3.15
   Water + L-Histidinol phosphate -> L-Histidinol + hydrogenphosphate  (cytosol)

10. histidinol dehydrogenase, EC 1.1.1.23
   Water + L-Histidinol + 2 Nicotinamide adenine dinucleotide -> 3 proton + L-histidine + 2 Nicotinamide adenine dinucleotide - reduced  (cytosol)
   Genes: 1217674.3.peg.1328 or 1217674.3.peg.2067

11. Histidine Decarboxylase, EC 4.1.1.22, 4.1.1.28
   proton + L-histidine -> Carbon dioxide + Histamine  (cytosol)
   Genes: g.31202.CDS.1190

12. L-histidinol:NAD+ oxidoreductase
   L-Histidinol + Nicotinamide adenine dinucleotide <-> proton + L-Histidinal + Nicotinamide adenine dinucleotide - reduced  (cytosol)
   Genes: g.31202.CDS.2096 or g.31202.CDS.2096

13. L-histidinal:NAD+ oxidoreductase
   Water + L-Histidinal + Nicotinamide adenine dinucleotide -> 2 proton + L-histidine + Nicotinamide adenine dinucleotide - reduced  (cytosol)
   Genes: g.31202.CDS.2096 or g.31202.CDS.2096

14. Imidazole Acetaldeyde Dehydrogenase, EC 1.2.1.3
   Water + imidazole-4-acetaldehyde + Nicotinamide adenine dinucleotide -> 2 proton + imidazol-4-ylacetate + Nicotinamide adenine dinucleotide - reduced  (cytosol)
   Genes: g.31202.CDS.2792 or g.31202.CDS.2477 or g.31202.CDS.1255 or g.31202.CDS.2251 or g.31202.CDS.650